Valine, leucine, and isoleucine metabolism in Erysipelotrichaceae nov ERR1022368
Subsystem of AGORA2 Erysipelotrichaceae nov ERR1022368, a genome-scale metabolic model of Erysipelotrichaceae nov ERR1022368, version 2.01. It holds 20 reactions and 14 genes.

reaction | equation | compartment | EC | gene rule | PMID
(R)-2,3-Dihydroxy-3-methylpentanoate:NADP+ oxidoreductase | (R)-2,3-Dihydroxy-3-methylpentanoate + NADP+ ⇌ (R)-3-Hydroxy-3-methyl-2-oxopentanoate + H+ + NADPH | cytosol | 1.1.1.86 | ERR1022368.contigs.RAST.CDS.399 or ERR1022368.contigs.RAST.CDS.196 or ERR1022368.contigs.RAST.CDS.1103 or ERR1022368.contigs.RAST.CDS.407 | -
(S)-2-Aceto-2-hydroxybutanoate isomerase | (S)-2-Aceto-2-hydroxybutanoate ⇌ (R)-3-Hydroxy-3-methyl-2-oxopentanoate | cytosol | 1.1.1.86, 5.4.99.3 | ERR1022368.contigs.RAST.CDS.196 or ERR1022368.contigs.RAST.CDS.399 or ERR1022368.contigs.RAST.CDS.407 or ERR1022368.contigs.RAST.CDS.1103 | -
dihydroxy-acid dehydratase (2,3-dihydroxy-3-methylbutanoate) | (R)-2,3-Dihydroxy-3-methylbutanoate → 3-methyl-2-oxobutanoate + H2O | cytosol | 4.2.1.9 | ERR1022368.contigs.RAST.CDS.411 | -
3-methyl-2-oxobutanoate synthase | 3-Carboxy-3-hydroxy-4-methylpentanoate + CoA + H+ ⇌ 3-methyl-2-oxobutanoate + Acetyl-CoA + H2O | cytosol | 2.3.3.13, 4.1.3.12 | ERR1022368.contigs.RAST.CDS.198 | -
Valine Transaminase | 2-Oxoglutarate + L-valine ⇌ 3-methyl-2-oxobutanoate + L-glutamate | cytosol | 2.6.1.42, 2.6.1.6 | ERR1022368.contigs.RAST.CDS.2033 or ERR1022368.contigs.RAST.CDS.850 | -
Isoleucine Transaminase | 2-Oxoglutarate + L-isoleucine ⇌ 3-methyl-2-oxopentanoate + L-glutamate | cytosol | 2.6.1.42 | ERR1022368.contigs.RAST.CDS.2033 or ERR1022368.contigs.RAST.CDS.850 | -
2-oxoisovalerate dehydrogenase (acylating; 3-methyl-2-oxopentanoate) | 3-methyl-2-oxopentanoate + CoA + NAD+ → 2-methylbutanoyl-CoA(4-) + CO2 + NADH | cytosol | 1.2.1.25 | - | -
Leucine Transaminase | 2-Oxoglutarate + L-leucine ⇌ 4-methyl-2-oxopentanoate + L-glutamate | cytosol | 2.6.1.42, 2.6.1.6, 2.6.1.67 | ERR1022368.contigs.RAST.CDS.2033 or ERR1022368.contigs.RAST.CDS.850 | -
2-oxoisovalerate dehydrogenase (acylating; 4-methyl-2-oxopentaoate) | 4-methyl-2-oxopentanoate + CoA + NAD+ ⇌ CO2 + Isovaleryl-CoA + NADH | cytosol | 1.2.1.25 | - | -
Dihydroxy-acid dehydratase (2,3-dihydroxy-3-methylpentanoate) | (R)-2,3-Dihydroxy-3-methylpentanoate → 3-methyl-2-oxopentanoate + H2O | cytosol | 4.2.1.9 | ERR1022368.contigs.RAST.CDS.411 | -
3 hydroxyisobutyrate dehydrogenase | 3-hydroxy-2-methylpropanoate + NAD+ → 2-methyl-3-oxopropanoate + H+ + NADH | cytosol | 1.1.1.31 | ERR1022368.contigs.RAST.CDS.656 | -
3-isopropylmalate dehydrogenase (EC 1.1.1.85) | 3-Carboxy-2-hydroxy-4-methylpentanoate + NAD+ ⇌ 3-Carboxy-4-methyl-2-oxopentanoate + H+ + NADH | cytosol | 1.1.1.85 | ERR1022368.contigs.RAST.CDS.410 | -
3-isopropylmalate dehydratase | 3-Carboxy-2-hydroxy-4-methylpentanoate ⇌ 2-Isopropylmaleate + H2O | cytosol | 4.2.1.33 | ERR1022368.contigs.RAST.CDS.409 or ERR1022368.contigs.RAST.CDS.408 or (ERR1022368.contigs.RAST.CDS.408 and ERR1022368.contigs.RAST.CDS.409) | -
2-isopropylmalate hydratase | 2-Isopropylmaleate + H2O ⇌ 3-Carboxy-3-hydroxy-4-methylpentanoate | cytosol | 4.2.1.33 | ERR1022368.contigs.RAST.CDS.409 or ERR1022368.contigs.RAST.CDS.408 or (ERR1022368.contigs.RAST.CDS.408 and ERR1022368.contigs.RAST.CDS.409) | -
ketol-acid reductoisomerase (2,3-dihydroxy-3-methylbutanoate) | (R)-2,3-Dihydroxy-3-methylbutanoate + NADP+ ⇌ (S)-2-Acetolactate + H+ + NADPH | cytosol | 1.1.1.86 | ERR1022368.contigs.RAST.CDS.196 or ERR1022368.contigs.RAST.CDS.399 or ERR1022368.contigs.RAST.CDS.1103 or ERR1022368.contigs.RAST.CDS.407 | -
2-Acetolactate pyruvate-lyase (carboxylating) | (S)-2-Acetolactate + Thiamine diphosphate ⇌ Hydroxy ethyl Thiamin diphosphate + Pyruvate | cytosol | 2.2.1.6 | ERR1022368.contigs.RAST.CDS.197 and ERR1022368.contigs.RAST.CDS.412 | -
(S)-2-Aceto-2-hydroxybutanoate pyruvate-lyase (carboxylating) | 2-Oxobutanoate + Hydroxy ethyl Thiamin diphosphate ⇌ (S)-2-Aceto-2-hydroxybutanoate + Thiamine diphosphate | cytosol | 2.2.1.6 | ERR1022368.contigs.RAST.CDS.197 and ERR1022368.contigs.RAST.CDS.412 | -
pyruvatethiamin diphosphate acetaldehydetransferase | H+ + Pyruvate + Thiamine diphosphate → CO2 + Hydroxy ethyl Thiamin diphosphate | cytosol | 2.2.1.6 | ERR1022368.contigs.RAST.CDS.197 and ERR1022368.contigs.RAST.CDS.412 | -
(S)-2-Acetolactate isomerase | (S)-2-Acetolactate ⇌ 2-Oxo-3-hydroxyisovalerate | cytosol | 5.4.99.3, 1.1.1.86 | ERR1022368.contigs.RAST.CDS.399 or ERR1022368.contigs.RAST.CDS.196 or ERR1022368.contigs.RAST.CDS.1103 or ERR1022368.contigs.RAST.CDS.407 | -
ketol-acid reductoisomerase (2,3-dihydroxy-3-methylbutanoate) | (R)-2,3-Dihydroxy-3-methylbutanoate + NADP+ ⇌ 2-Oxo-3-hydroxyisovalerate + H+ + NADPH | cytosol | 1.1.1.86 | ERR1022368.contigs.RAST.CDS.1103 or ERR1022368.contigs.RAST.CDS.407 or ERR1022368.contigs.RAST.CDS.399 or ERR1022368.contigs.RAST.CDS.196 | -